# Cardiolipin Biosynthesis CL(18:2(9Z,12Z)/22:5(7Z,10Z,13Z,16Z,19Z)/22:6(4Z,7Z,10Z,13Z,16Z,19Z)/22:6(4Z,7Z,10Z,13Z,16Z,19Z)) (SMP0095009, PW096030)

Organism: Rattus norvegicus
Category: Metabolic

## Description
Cardiolipin (CL) is an important component of the inner mitochondrial membrane where it constitutes about 20% of the total lipid composition. It is essential for the optimal function of numerous enzymes that are involved in mitochondrial energy metabolism (Wikipedia). Cardiolipin biosynthesis occurs mainly in the mitochondria, but there also exists an alternative synthesis route for CDP-diacylglycerol that takes place in the endoplasmic reticulum. This second route may supplement this pathway. All membrane-localized enzymes are coloured dark green in the image. First, dihydroxyacetone phosphate (or glycerone phosphate) from glycolysis is used by the cytosolic enzyme glycerol-3-phosphate dehydrogenase [NAD(+)] to synthesize sn-glycerol 3-phosphate. Second, the mitochondrial outer membrane enzyme glycerol-3-phosphate acyltransferase esterifies an acyl-group to the sn-1 position of sn-glycerol 3-phosphate to form 1-acyl-sn-glycerol 3-phosphate (lysophosphatidic acid or LPA). Third, the enzyme 1-acyl-sn-glycerol-3-phosphate acyltransferase converts LPA into phosphatidic acid (PA or 1,2-diacyl-sn-glycerol 3-phosphate) by esterifying an acyl-group to the sn-2 position of the glycerol backbone. PA is then transferred to the inner mitochondrial membrane to continue cardiolipin synthesis. Fourth, magnesium-dependent phosphatidate cytidylyltransferase catalyzes the conversion of PA into CDP-diacylglycerol. Fifth, CDP-diacylglycerol--glycerol-3-phosphate 3-phosphatidyltransferase synthesizes phosphatidylglycerophosphate (PGP). Sixth, phosphatidylglycerophosphatase and protein-tyrosine phosphatase dephosphorylates PGP to form phosphatidylglycerol (PG). Last, cardiolipin synthase catalyzes the synthesis of cardiolipin by transferring a phosphatidyl group from a second CDP-diacylglycerol to PG. It requires a divalent metal cation cofactor.

## Reactions
1. NADH + Dihydroxyacetone phosphate + Hydrogen Ion => NAD + Glycerol 3-phosphate; catalyst: Glycerol-3-phosphate dehydrogenase [NAD(+)], cytoplasmic (Gpd1l)
2. Linoleoyl-CoA + Glycerol 3-phosphate => Coenzyme A + LPA(18:2(9Z,12Z)/0:0); catalyst: Glycerol-3-phosphate acyltransferase 2, mitochondrial (Gpat2)
3. Clupanodonoyl-CoA + LPA(18:2(9Z,12Z)/0:0) => Coenzyme A + PA(18:2(9Z,12Z)/22:5(7Z,10Z,13Z,16Z,19Z)); catalyst: 1-acylglycerol-3-phosphate O-acyltransferase 1
4. Transport: PA(18:2(9Z,12Z)/22:5(7Z,10Z,13Z,16Z,19Z)) [Mitochondrial Outer Membrane] => PA(18:2(9Z,12Z)/22:5(7Z,10Z,13Z,16Z,19Z)) [Mitochondrial Inner Membrane]
5. PA(18:2(9Z,12Z)/22:5(7Z,10Z,13Z,16Z,19Z)) + Cytidine triphosphate => CDP-DG(18:2(9Z,12Z)/22:5(7Z,10Z,13Z,16Z,19Z)) + Pyrophosphate; catalyst: Phosphatidate cytidylyltransferase (Cds2); EC 2.7.7.41
6. CDP-DG(18:2(9Z,12Z)/22:5(7Z,10Z,13Z,16Z,19Z)) + Glycerol 3-phosphate => Cytidine monophosphate + PGP(18:2(9Z,12Z)/22:5(7Z,10Z,13Z,16Z,19Z)); catalyst: CDP-diacylglycerol--glycerol-3-phosphate 3-phosphatidyltransferase (Pgs1); EC 2.7.8.5
7. Water + PGP(18:2(9Z,12Z)/22:5(7Z,10Z,13Z,16Z,19Z)) => PG(18:2(9Z,12Z)/22:5(7Z,10Z,13Z,16Z,19Z)) + Phosphate; catalyst: Phosphatidylglycerophosphatase and protein-tyrosine phosphatase 1 (Ptpmt1)
8. PG(18:2(9Z,12Z)/22:5(7Z,10Z,13Z,16Z,19Z)) + CDP-DG(22:6(4Z,7Z,10Z,13Z,16Z,19Z)/22:6(4Z,7Z,10Z,13Z,16Z,19Z)) => Cytidine monophosphate + CL(18:2(9Z,12Z)/22:5(7Z,10Z,13Z,16Z,19Z)/22:6(4Z,7Z,10Z,13Z,16Z,19Z)/22:6(4Z,7Z,10Z,13Z,16Z,19Z)); catalyst: Cardiolipin synthase (CMP-forming) (Crls1)

## Linked pathways
Glycolysis via Dihydroxyacetone phosphate

## Proteins
Phosphatidate cytidylyltransferase (Cds2, G3V8W2); Phosphatidylglycerophosphatase and protein-tyrosine phosphatase 1 (Ptpmt1, G3V7B6); CDP-diacylglycerol--glycerol-3-phosphate 3-phosphatidyltransferase (Pgs1, D4A5W8); Cardiolipin synthase (CMP-forming) (Crls1, Q5U2V5); Glycerol-3-phosphate dehydrogenase [NAD(+)] (Gpd1l, D3ZAP9); Glycerol-3-phosphate acyltransferase 2, mitochondrial (Gpat2, D3ZI76); 1-acylglycerol-3-phosphate O-acyltransferase 1

## Metabolites
CDP-DG(18:2(9Z,12Z)/22:5(7Z,10Z,13Z,16Z,19Z)); CDP-DG(22:6(4Z,7Z,10Z,13Z,16Z,19Z)/22:6(4Z,7Z,10Z,13Z,16Z,19Z)); CL(18:2(9Z,12Z)/22:5(7Z,10Z,13Z,16Z,19Z)/22:6(4Z,7Z,10Z,13Z,16Z,19Z)/22:6(4Z,7Z,10Z,13Z,16Z,19Z)); Clupanodonoyl-CoA; Coenzyme A; Cytidine monophosphate; Cytidine triphosphate; Dihydroxyacetone phosphate; Glycerol 3-phosphate; Hydrogen Ion; LPA(18:2(9Z,12Z)/0:0); Linoleoyl-CoA; NAD; NADH; PA(18:2(9Z,12Z)/22:5(7Z,10Z,13Z,16Z,19Z)); PG(18:2(9Z,12Z)/22:5(7Z,10Z,13Z,16Z,19Z)); PGP(18:2(9Z,12Z)/22:5(7Z,10Z,13Z,16Z,19Z)); Phosphate; Pyrophosphate; Water